Path2Models BMID000000142179: One carbon pool by folate
Organism: Propionibacterium acidipropionici (strain ATCC 4875 / DSM 20272 / JCM 6432 / NBRC 12425 / NCIMB 8070)
25 reactions and 15 genes.
The model assigns no subsystems; reactions are grouped by the KEGG pathway of their KEGG reaction, so a group may be only a fragment of its pathway. Arrows are two-way because the pipeline did not curate directions.

- (6R)-5,10-methylenetetrahydrofolate + dUMP <-> dTMP + dihydrofolate(2-) in the intracellular. 5,10-Methylenetetrahydrofolate:dUMP C-methyltransferase (EC 2.1.1.45), encoded by PACID_23830.
- H(+) + NADH(2-) + dihydrofolate(2-) <-> (6S)-5,6,7,8-tetrahydrofolate + NAD(+) in the intracellular. 5,6,7,8-tetrahydrofolate:NAD+ oxidoreductase (EC 1.5.1.3), encoded by PACID_23820.
- H(+) + NADH(2-) + folate <-> dihydrofolate(2-) + NAD(+) in the intracellular. dihydrofolate:NAD+ oxidoreductase (EC 1.5.1.3), encoded by PACID_23820.
- H(+) + dihydrofolate(2-) + NADPH <-> NADP(+) + (6S)-5,6,7,8-tetrahydrofolate in the intracellular. 5,6,7,8-tetrahydrofolate:NADP+ oxidoreductase (EC 1.5.1.3), encoded by PACID_23820.
- H(+) + NADPH + folate <-> dihydrofolate(2-) + NADP(+) in the intracellular. dihydrofolate:NADP+ oxidoreductase (EC 1.5.1.3), encoded by PACID_23820.
- H(+) + (6R)-5,10-methylenetetrahydrofolate + NADPH <-> 5-methyltetrahydrofolate(2-) + NADP(+) in the intracellular. 5-methyltetrahydrofolate:NADP+ oxidoreductase (EC 1.5.1.20, 1.7.99.5), encoded by PACID_12530.
- L-methionine zwitterion + (6S)-5,6,7,8-tetrahydrofolate <-> homocysteine zwitterion + 5-methyltetrahydrofolate(2-) in the intracellular. 5-Methyltetrahydrofolate:L-homocysteine S-methyltransferase (EC 2.1.1.13, 2.1.1.14), encoded by PACID_17540 or PACID_00410 or PACID_29230.
- H(+) + NADH(2-) + (6R)-5,10-methylenetetrahydrofolate <-> 5-methyltetrahydrofolate(2-) + NAD(+) in the intracellular. 5-methyltetrahydrofolate:NAD+ oxidoreductase (EC 1.5.1.20), encoded by PACID_12530.
- 2 H(+) + 2 reduced ferredoxin + (6R)-5,10-methylenetetrahydrofolate <-> 2 oxidized ferredoxin + 5-methyltetrahydrofolate(2-) in the intracellular. 5-methyltetrahydrofolate:ferredoxin oxidoreductase (EC 1.5.7.1), encoded by PACID_12530.
- 2 H(+) + 2 NADH(2-) + folate <-> (6S)-5,6,7,8-tetrahydrofolate + 2 NAD(+) in the intracellular. 5,6,7,8-tetrahydrofolate:NAD+ oxidoreductase (EC 1.5.1.3), encoded by PACID_23820.
- (6R)-5,10-methylenetetrahydrofolate + NAD(+) <-> NADH(2-) + (6R)-5,10-methenyltetrahydrofolate in the intracellular. 5,10-methylenetetrahydrofolate:NAD+ oxidoreductase (EC 1.5.1.15, 1.5.1.5), encoded by PACID_24600.
- H2O + N(1)-(5-phospho-D-ribosyl)glycinamide(1-) + (6R)-5,10-methenyltetrahydrofolate <-> 2 H(+) + N(2)-formyl-N(1)-(5-phospho-D-ribosyl)glycinamide(2-) + (6S)-5,6,7,8-tetrahydrofolate in the intracellular. R04326 (EC 2.1.2.2), encoded by PACID_24630.
- H(+) + N(2)-formyl-N(1)-(5-phospho-D-ribosyl)glycinamide(2-) + (6S)-5,6,7,8-tetrahydrofolate <-> 10-formyltetrahydrofolate(2-) + N(1)-(5-phospho-D-ribosyl)glycinamide(1-) in the intracellular. 10-Formyltetrahydrofolate:5'-phosphoribosylglycinamide formyltransferase (EC 2.1.2.2), encoded by PACID_24630 or PACID_01400 or PACID_24620.
- 10-formyltetrahydrofolate(2-) + 5-amino-1-(5-phospho-D-ribosyl)imidazole-4-carboxamide(2-) <-> 5-formamido-1-(5-phospho-D-ribosyl)imidazole-4-carboxamide(2-) + (6S)-5,6,7,8-tetrahydrofolate in the intracellular. 10-Formyltetrahydrofolate:5'-phosphoribosyl-5-amino-4-imidazolecarboxamide formyltransferase (EC 2.1.2.3), encoded by PACID_24620 or PACID_01400 or PACID_24630.
- (6R)-5,10-methylenetetrahydrofolate + H2O + glycine <-> L-serine + (6S)-5,6,7,8-tetrahydrofolate in the intracellular. 5,10-Methylenetetrahydrofolate:glycine hydroxymethyltransferase (EC 2.1.2.1), encoded by PACID_08340 or PACID_12710.
- NH4(+) + dihydrolipoylprotein + (6R)-5,10-methylenetetrahydrofolate <-> (6S)-5,6,7,8-tetrahydrofolate + S(8)-aminomethyldihydrolipoylprotein in the intracellular. S-aminomethyldihydrolipoylprotein:(6S)-tetrahydrofolate aminomethyltransferase (ammonia-forming) (EC 2.1.2.10), encoded by PACID_12710 or PACID_08340.
- H2O + 10-formyltetrahydrofolate(2-) <-> H(+) + formate + (6S)-5,6,7,8-tetrahydrofolate in the intracellular. 10-Formyltetrahydrofolate amidohydrolase (EC 3.5.1.10), encoded by PACID_24550.
- ATP + formate + (6S)-5,6,7,8-tetrahydrofolate <-> 10-formyltetrahydrofolate(2-) + ADP + phosphate in the intracellular. Formate:tetrahydrofolate ligase (ADP-forming) (EC 3.5.4.9, 6.3.4.3), encoded by PACID_01400 or PACID_24620 or PACID_24630.
- H2O + (6R)-5,10-methenyltetrahydrofolate <-> H(+) + 10-formyltetrahydrofolate(2-) in the intracellular. 5,10-Methenyltetrahydrofolate 5-hydrolase (decyclizing) (EC 3.5.4.9, 6.3.4.3), encoded by PACID_24600.
- (6S)-5,6,7,8-tetrahydrofolate + N-formylmethionyl-tRNA(fMet) <-> 10-formyltetrahydrofolate(2-) + Met-tRNA(Met) in the intracellular. 10-Formyltetrahydrofolate:L-methionyl-tRNA N-formyltransferase (EC 2.1.2.9), encoded by PACID_17580.
- 2 H(+) + 2 NADPH + folate <-> 2 NADP(+) + (6S)-5,6,7,8-tetrahydrofolate in the intracellular. 5,6,7,8-tetrahydrofolate:NADP+ oxidoreductase (EC 1.5.1.3), encoded by PACID_23820.
- (6R)-5,10-methylenetetrahydrofolate + NADP(+) <-> (6R)-5,10-methenyltetrahydrofolate + NADPH in the intracellular. 5,10-methylenetetrahydrofolate:NADP+ oxidoreductase (EC 1.5.1.5), encoded by PACID_24600.
- H(+) + ATP + 5-Formyltetrahydrofolate <-> H(+) + (6R)-5,10-methenyltetrahydrofolate + ADP + phosphate in the intracellular. 5-Formyltetrahydrofolate cyclo-ligase (ADP-forming) (EC 6.3.3.2), encoded by PACID_09450.
- H2O + (6R)-5,10-methenyltetrahydrofolate <-> H(+) + 5-Formyltetrahydrofolate in the intracellular. S-Aminomethyldihydrolipoylprotein:(6S)-tetrahydrofolate aminomethyltransferase (ammonia-forming) (EC 2.1.2.10), encoded by PACID_12710.
- D-alanine zwitterion + (6R)-5,10-methylenetetrahydrofolate + H2O <-> 2-methylserine zwitterion + (6S)-5,6,7,8-tetrahydrofolate in the intracellular. 5,10-Methylenetetrahydrofolate:D-alanine 2-hydroxymethyltransferase (EC 2.1.2.7), encoded by PACID_08340 or PACID_12710.

Genes: PACID_24630, PACID_01400, PACID_24620, PACID_23830, PACID_08340, PACID_12710, PACID_17540, PACID_00410, PACID_29230, PACID_24550, PACID_23820, PACID_12530, PACID_24600, PACID_09450, PACID_17580